One subsystem of Carnobacterium_maltaromaticum_A40_bc84_testmultiplegenomes (TheMEMOLab/SalmonMicrobialGenomeAtlas_SMGA), a genome-scale metabolic model of Carnobacterium maltaromaticum: 7 reactions and 14 genes.
The model file names no subsystems; reactions are grouped by the subsystem or pathway that their identifiers have in BiGG, VMH, KEGG or MetaCyc, so a group may be only a fragment of its pathway.

reaction | equation | compartment | EC | gene rule | PMID
Pyruvate carbon dioxide ligase ADP forming | ATP + Pyruvate + Bicarbonate <=> ADP + Phosphate + H+ + Oxaloacetate | cytosol | 6.4.1.1 | Carnobacterium_maltaromaticum_A40_bc84__testmultiplegenomes.RAST.CDS.3290 or Carnobacterium_maltaromaticum_A40_bc84__testmultiplegenomes.RAST.CDS.1590 or Carnobacterium_maltaromaticum_A40_bc84__testmultiplegenomes.RAST.CDS.3291 | -
acetyl CoA oxaloacetate C acetyltransferase thioester hydrolysing | H2O + Acetyl-CoA + Oxaloacetate => H+ + CoA + Citrate | cytosol | 2.3.3.1, 2.3.3.16, 2.3.3.3 | Carnobacterium_maltaromaticum_A40_bc84__testmultiplegenomes.RAST.CDS.1949 or Carnobacterium_maltaromaticum_A40_bc84__testmultiplegenomes.RAST.CDS.1582 or Carnobacterium_maltaromaticum_A40_bc84__testmultiplegenomes.RAST.CDS.1951 or Carnobacterium_maltaromaticum_A40_bc84__testmultiplegenomes.RAST.CDS.1950 | -
citrate hydro lyase cis aconitate forming | Citrate <=> H2O + Cis-Aconitate | cytosol | 4.2.1.3, 4.2.1.4 | Carnobacterium_maltaromaticum_A40_bc84__testmultiplegenomes.RAST.CDS.1581 or Carnobacterium_maltaromaticum_A40_bc84__testmultiplegenomes.RAST.CDS.1578 or Carnobacterium_maltaromaticum_A40_bc84__testmultiplegenomes.RAST.CDS.1579 or Carnobacterium_maltaromaticum_A40_bc84__testmultiplegenomes.RAST.CDS.1580 | -
isocitrate hydro lyase cis aconitate forming | Isocitrate <=> H2O + Cis-Aconitate | cytosol | 4.2.1.3 | Carnobacterium_maltaromaticum_A40_bc84__testmultiplegenomes.RAST.CDS.1581 or Carnobacterium_maltaromaticum_A40_bc84__testmultiplegenomes.RAST.CDS.1578 or Carnobacterium_maltaromaticum_A40_bc84__testmultiplegenomes.RAST.CDS.1579 or Carnobacterium_maltaromaticum_A40_bc84__testmultiplegenomes.RAST.CDS.1580 | -
S malate hydro lyase fumarate forming | L-Malate <=> H2O + Fumarate | cytosol | 4.2.1.2 | Carnobacterium_maltaromaticum_A40_bc84__testmultiplegenomes.RAST.CDS.1234 | -
Isocitrate NADP plus oxidoreductase | NADP+ + Isocitrate <=> H+ + NADPH + Oxalatosuccinate(3-) | cytosol | 1.1.1.42 | Carnobacterium_maltaromaticum_A40_bc84__testmultiplegenomes.RAST.CDS.1584 or Carnobacterium_maltaromaticum_A40_bc84__testmultiplegenomes.RAST.CDS.1583 | -
oxalosuccinate carboxy lyase 2 oxoglutarate forming | H+ + Oxalatosuccinate(3-) => CO2 + 2-Oxoglutarate | cytosol | 1.1.1.42, 4.1.1.- | Carnobacterium_maltaromaticum_A40_bc84__testmultiplegenomes.RAST.CDS.1583 or Carnobacterium_maltaromaticum_A40_bc84__testmultiplegenomes.RAST.CDS.1584 | -

Subsystem: Citrate cycle (TCA cycle)